Vitamin B6 metabolism in Salmonella enterica subsp enterica serovar Heidelberg str 41565
Subsystem of AGORA2 Salmonella enterica subsp enterica serovar Heidelberg str 41565, a genome-scale metabolic model of Salmonella enterica subsp enterica serovar Heidelberg str 41565, version 2.01. It holds 15 reactions and 22 genes.

1. Erythrose 4-phosphate dehydrogenase (E4PD), EC 1.2.1.72
   D-Erythrose 4-phosphate + H2O + NAD+ ⇌ 4-Phospho-D-erythronate + 2 H+ + NADH  (cytosol)
   Genes: SEEH1565_RS32320 or (WP_000218338.1 or SEEH1565_RS35265)

2. Erythronate 4-phosphate (4per) dehydrogenase (PERD), EC 1.1.1.290
   4-Phospho-D-erythronate + NAD+ ⇌ H+ + NADH + 2-Oxo-3-hydroxy-4-phosphobutanoate  (cytosol)
   Genes: 1128963.3.4786_3.peg

3. O-Phospho-4-hydroxy-L-threonine:2-oxoglutarate aminotransferase (OHPBAT), EC 2.6.1.52
   L-glutamate + 2-Oxo-3-hydroxy-4-phosphobutanoate ⇌ 2-Oxoglutarate + O-Phospho-4-hydroxy-L-threonine  (cytosol)
   Genes: 1128963.3.1654.peg

4. 4-Hydroxy-L-threonine synthase (4HTHRS), EC 4.2.3.1
   H2O + O-Phospho-4-hydroxy-L-threonine → 4-Hydroxy-L-threonine + phosphate  (cytosol)
   Genes: WP_000781110.1 or SEEH1565_RS29770

5. NAD-dependent threonine 4-phosphate dehydrogenase (PHTHRDH), EC 1.1.1.262
   NAD+ + O-Phospho-4-hydroxy-L-threonine ⇌ 2-Amino-3-oxo-4-phosphonooxybutyrate + H+ + NADH  (cytosol)
   Genes: 1128963.3.2338_6.peg or 1128963.3.540_7.peg

6. 4-hydroxythreonine-4-phosphate dehydrogenase (AMOPBHL), EC 1.1.1.262
   2-Amino-3-oxo-4-phosphonooxybutyrate + H+ → 3-Amino-2-oxopropyl phosphate + CO2  (cytosol)
   Genes: SEEH1565_RS28860 or SEEH1565_RS37250

7. pyridoxine 5-phosphate synthase (PDX5PSYN), EC 2.6.99.2
   3-Amino-2-oxopropyl phosphate + 1-deoxy-D-xylulose 5-phosphate → 2 H2O + H+ + Pyridoxine 5-phosphate + phosphate  (cytosol)
   Genes: 1128963.3.4957.peg

8. Pyridoxine 5-Phosphate Oxidase (PDX5PO), EC 1.4.3.5
   O2 + Pyridoxine 5-phosphate → Hydrogen peroxide + Pyridoxal 5-phosphate  (cytosol)
   Genes: 1128963.3.1649.peg

9. Pyridoxal 5-Phosphate Phosphatase (PYDXPP), EC 3.1.3.74
   H2O + Pyridoxal 5-phosphate → phosphate + Pyridoxal  (cytosol)
   Genes: 1128963.3.1197_16.peg

10. Pyridoxal Kinase (PYDXK), EC 2.7.1.35
   ATP + Pyridoxal → ADP + H+ + Pyridoxal 5-phosphate  (cytosol)
   Genes: 1128963.3.1331_11.peg or 1128963.3.1647_11.peg

11. pyridoxine 5-phosphate oxidase (anaerboic (PDX5PO2), EC 1.4.3.5
   NAD+ + Pyridoxine 5-phosphate → H+ + NADH + Pyridoxal 5-phosphate  (cytosol)

12. 4-(phosphonooxy)threonine:NAD oxidoreductase (POTOR)
   NAD+ + O-Phospho-4-hydroxy-L-threonine ⇌ 3-Amino-2-oxopropyl phosphate + CO2 + NADH  (cytosol)
   Genes: SEEH1565_RS37250 or SEEH1565_RS28860

13. Pyridoxamine Kinase (PYDAMK), EC 2.7.1.35
   ATP + Pyridoxamine → ADP + H+ + Pyridoxamine 5-phosphate  (cytosol)
   Genes: (SEEH1565_RS34140 or SEEH1565_RS32735) or (WP_000241685.1 or SEEH1565_RS29775)

14. Pyridoxamine 5-Phosphate Oxidase (PYAM5POr), EC 1.4.3.5
   H2O + O2 + Pyridoxamine 5-phosphate → Hydrogen peroxide + Ammonium + Pyridoxal 5-phosphate  (cytosol)
   Genes: WP_001282329.1 or SEEH1565_RS45145

15. Pyridoxine Kinase (PYDXNK), EC 2.7.1.35
   ATP + Pyridoxine → ADP + H+ + Pyridoxine 5-phosphate  (cytosol)
   Genes: (SEEH1565_RS32735 or SEEH1565_RS34140) or (SEEH1565_RS29775 or WP_000241685.1)

Genes: WP_000781110.1, SEEH1565_RS29770, SEEH1565_RS28860, SEEH1565_RS37250, SEEH1565_RS32320, WP_000218338.1, SEEH1565_RS35265, 1128963.3.1654.peg, 1128963.3.1649.peg, 1128963.3.4957.peg, 1128963.3.4786_3.peg, 1128963.3.2338_6.peg, 1128963.3.540_7.peg, WP_001282329.1, SEEH1565_RS45145, SEEH1565_RS34140, SEEH1565_RS32735, WP_000241685.1, SEEH1565_RS29775, 1128963.3.1331_11.peg, 1128963.3.1647_11.peg, 1128963.3.1197_16.peg